Glycosphingolipid metabolism in Homo sapiens
Subsystem of blankName (saracardoso/Metabolic_Models), a genome-scale metabolic model of Homo sapiens. It holds 21 reactions and 78 genes.

reaction | equation | compartment | EC | gene rule | PMID
MAR00787 | glucosylceramide pool + H2O → ceramide pool + glucose | lysosome | 3.2.1.45 | GBA1 or SAPCD1 | -
MAR00794 | dehydroepiandrosterone sulfate + H2O → dehydroepiandrosterone + H+ + sulfate | cytosol | 3.1.6.2 | STS | -
MAR00797 | H2O + SM pool → ceramide pool + H+ + phosphocholine | lysosome | 3.1.4.12 | SMPD3 or SMPD2 or SMPD4 or SMPD1 or ENPP7 | - Closed in the default model.
MAR00808 | globoside + H2O → globotriaosylceramide + N-acetylgalactosamine | lysosome | 3.2.1.52 | HEXB or HEXD or HEXA | -
MAR00804 | globotriaosylceramide + H2O → galactose + LacCer pool | lysosome | 3.2.1.52 | HEXB or HEXD or HEXA | -
MAR00832 | GM1 + H2O → galactose + GM2 | lysosome | 3.2.1.23 | LCT and GLB1L and GLB1 and TMPPE | - Closed in the default model.
MAR00835 | GM2 + GM2A → GM2A-GM2 | lysosome | - | GM2A | -
MAR00836 | GM2A-GM2 + H2O → GM2A + GM3 + N-acetylgalactosamine | lysosome | 3.2.1.52 | HEXB or HEXD or HEXA | -
MAR00826 | GM3 + H2O → LacCer pool + N-acetylneuraminate | lysosome | 3.2.1.18 | NEU2 or NEU3 or NEU4 or NEU1 | -
MAR00914 | H2O + psychosine → galactose + sphingosine | lysosome | 3.2.1.46 | GALC | 8281145
MAR00919 | ceramide pool + UDP-galactose → D-galactosyl-N-acylsphingosine + H+ + UDP | cytosol | 2.4.1.45 | UGT8 | 9125199, 423891, 423891, 423891, 9125199, 9125199
MAR00924 | D-galactosyl-N-acylsphingosine + UDP-galactose → digalactosylceramide + H+ + UDP | cytosol | 2.4.1.- | GLT8D1 or B4GALT7 or PIGV or PIGB or POMGNT1 or B4GALT1 or UGGT2 or GALNTL5 or GALNT7 or B4GALT2 or A4GNT or B4GALT6 or PIGZ or GLT8D2 or B4GALT4 or GCNT7 or STT3A or UGGT1 or B4GALNT3 or PIGM or OGT or GBGT1 or B3GNT7 or B4GALT5 or B4GALT3 or B3GALT2 or B3GALNT2 or POGLUT1 or STT3B or B4GALNT2 or MGAT5B or B3GNT2 or B3GALT1 or FUT9 or POFUT3 or QTGAL or B3GNT4 or B3GNT5 or B3GNT8 or B3GNT3 or FUT7 or B4GALNT4 or B3GALT5 or B3GLCT or ALG1L1P or FUT4 or POFUT4 or B3GNT6 or GLT6D1 or MGAT4D or B3GNT9 or ALG1L2 | 7930586, 7930586, 7930586
MAR00920 | ceramide pool + UDP-galactose → D-galactosyl-N-acylsphingosine + H+ + UDP | Golgi apparatus | 2.4.1.45 | UGT8 | 9125199, 423891, 423891, 423891, 9125199, 9125199 Closed in the default model.
MAR00925 | D-galactosyl-N-acylsphingosine + UDP-galactose → digalactosylceramide + H+ + UDP | Golgi apparatus | 2.4.1.- | GLT8D1 or B4GALT7 or PIGV or PIGB or POMGNT1 or B4GALT1 or UGGT2 or GALNTL5 or GALNT7 or B4GALT2 or A4GNT or B4GALT6 or PIGZ or GLT8D2 or B4GALT4 or GCNT7 or STT3A or UGGT1 or B4GALNT3 or PIGM or OGT or GBGT1 or B3GNT7 or B4GALT5 or B4GALT3 or B3GALT2 or B3GALNT2 or POGLUT1 or STT3B or B4GALNT2 or MGAT5B or B3GNT2 or B3GALT1 or FUT9 or POFUT3 or QTGAL or B3GNT4 or B3GNT5 or B3GNT8 or B3GNT3 or FUT7 or B4GALNT4 or B3GALT5 or B3GLCT or ALG1L1P or FUT4 or POFUT4 or B3GNT6 or GLT6D1 or MGAT4D or B3GNT9 or ALG1L2 | 7930586, 7930586, 7930586 Closed in the default model.
MAR00921 | ceramide pool + UDP-galactose → D-galactosyl-N-acylsphingosine + H+ + UDP | endoplasmic reticulum | 2.4.1.45 | UGT8 | 9125199, 423891, 423891, 423891, 9125199, 9125199 Closed in the default model.
MAR00926 | glucosylceramide pool + UDP-galactose → H+ + LacCer pool + UDP | cytosol | 2.4.1.- | GLT8D1 or B4GALT7 or PIGV or PIGB or POMGNT1 or B4GALT1 or UGGT2 or GALNTL5 or GALNT7 or B4GALT2 or A4GNT or B4GALT6 or PIGZ or GLT8D2 or B4GALT4 or GCNT7 or STT3A or UGGT1 or B4GALNT3 or PIGM or OGT or GBGT1 or B3GNT7 or B4GALT5 or B4GALT3 or B3GALT2 or B3GALNT2 or POGLUT1 or STT3B or B4GALNT2 or MGAT5B or B3GNT2 or B3GALT1 or FUT9 or POFUT3 or QTGAL or B3GNT4 or B3GNT5 or B3GNT8 or B3GNT3 or FUT7 or B4GALNT4 or B3GALT5 or B3GLCT or ALG1L1P or FUT4 or POFUT4 or B3GNT6 or GLT6D1 or MGAT4D or B3GNT9 or ALG1L2 | 11172001, 11172001, 11172001 Closed in the default model.
N-Acylsphingosine Galactosyltransferase | UDP-galactose + ceramide pool → H+ + UDP + D-galactosyl-N-acylsphingosine | extracellular | 2.4.1.47 | - | 423891, 9125199 Closed in the default model.
N-Acylsphingosine Galactosyltransferase | UDP-galactose + ceramide pool → H+ + UDP + D-galactosyl-N-acylsphingosine | nucleus | 2.4.1.47 | - | 423891, 9125199 Closed in the default model.
MAR00790 | H2O + sulfatide → D-galactosyl-N-acylsphingosine + H+ + sulfate | lysosome | 3.1.6.8 | ARSD or ARSA or ARSL | - Closed in the default model.
MAR00792 | D-galactosyl-N-acylsphingosine + PAPS → H+ + PAP + sulfatide | lysosome | 2.8.2.11 | GAL3ST1 | - Closed in the default model.
MAR00793 | D-galactosyl-N-acylsphingosine + H2O → ceramide pool + glucose | lysosome | 3.2.1.46 | GALC | -

Genes: GBA1, SAPCD1, ARSD, ARSA, ARSL, GAL3ST1, GALC, STS, SMPD3, SMPD2, SMPD4, SMPD1, ENPP7, HEXB, HEXD, HEXA, NEU2, NEU3, NEU4, NEU1, LCT, GLB1L, GLB1, TMPPE, GM2A, UGT8, GLT8D1, B4GALT7, PIGV, PIGB, POMGNT1, B4GALT1, UGGT2, GALNTL5, GALNT7, B4GALT2, A4GNT, B4GALT6, PIGZ, GLT8D2, B4GALT4, GCNT7, STT3A, UGGT1, B4GALNT3, PIGM, OGT, GBGT1, B3GNT7, B4GALT5, B4GALT3, B3GALT2, B3GALNT2, POGLUT1, STT3B, B4GALNT2, MGAT5B, B3GNT2, B3GALT1, FUT9, POFUT3, QTGAL, B3GNT4, B3GNT5, B3GNT8, B3GNT3, FUT7, B4GALNT4, B3GALT5, B3GLCT, ALG1L1P, FUT4, POFUT4, B3GNT6, GLT6D1, MGAT4D, B3GNT9, ALG1L2